One subsystem of KBase model GCF_001586195.1, a genome-scale metabolic model of Solibacillus silvestris: 15 reactions and 22 genes.
The model file names no subsystems; reactions are grouped by the subsystem or pathway that their identifiers have in BiGG, VMH, KEGG or MetaCyc, so a group may be only a fragment of its pathway.

1. L-Alanine:glyoxylate aminotransferase, EC 2.6.1.44
   L-Alanine + Glyoxalate <-> Pyruvate + Glycine  (cytosol)
   Genes: SOLI23_RS00880
   KEGG R00369

2. L-Alanine:NAD+ oxidoreductase (deaminating), EC 1.4.1.1
   H2O + NAD + L-Alanine <-> NADH + NH3 + Pyruvate + H+  (cytosol)
   Genes: SOLI23_RS12425
   KEGG R00396

3. (S)-1-pyrroline-5-carboxylate:NAD+ oxidoreductase, EC 1.5.1.12
   2 H2O + NAD + 1-Pyrroline-5-carboxylate <-> NADH + L-Glutamate + H+  (cytosol)
   Genes: SOLI23_RS16140
   KEGG R00707

4. L-glutamine:D-fructose-6-phosphate isomerase (deaminating), EC 2.6.1.16
   L-Glutamine + D-fructose-6-phosphate <-> L-Glutamate + D-Glucosamine phosphate  (cytosol)
   Genes: SOLI23_RS17395
   KEGG R00768

5. L-Glutamate:NAD+ oxidoreductase (deaminating), EC 1.4.1.2, 1.4.1.3, 1.4.1.4
   H2O + NAD + L-Glutamate <-> NADH + NH3 + 2-Oxoglutarate + H+  (cytosol)
   Genes: SOLI23_RS13060
   KEGG R00243

6. L-Glutamate:NADP+ oxidoreductase (deaminating), EC 1.4.1.3, 1.4.1.4
   H2O + NADP + L-Glutamate <-> NADPH + NH3 + 2-Oxoglutarate + H+  (cytosol)
   Genes: SOLI23_RS05410
   KEGG R00248

7. L-Aspartate:2-oxoglutarate aminotransferase, EC 2.6.1.1
   2-Oxoglutarate + L-Aspartate <-> L-Glutamate + Oxaloacetate  (cytosol)
   Genes: SOLI23_RS00960 and SOLI23_RS14480 and SOLI23_RS05785 and SOLI23_RS05175
   KEGG R00355

8. L-Glutamate:ammonia ligase (ADP-forming), EC 6.3.1.2
   ATP + NH3 + L-Glutamate -> ADP + Phosphate + L-Glutamine + H+  (cytosol)
   Genes: SOLI23_RS04755 and SOLI23_RS11010
   KEGG R00253

9. L-aspartate:L-glutamine amido-ligase (AMP-forming), EC 6.3.5.4
   H2O + ATP + L-Aspartate + L-Glutamine -> PPi + AMP + L-Glutamate + 2 H+ + L-Asparagine  (cytosol)
   Genes: SOLI23_RS18355
   KEGG R00578

10. L-Glutamate:NADP+ oxidoreductase (transaminating), EC 1.4.1.13
   NADP + 2 L-Glutamate <-> NADPH + 2-Oxoglutarate + L-Glutamine + H+  (cytosol)
   Genes: SOLI23_RS13265 and SOLI23_RS02020 and SOLI23_RS13270
   KEGG R00114

11. L-Glutamine amidohydrolase, EC 3.5.1.2, 3.5.1.38, 6.3.5.4
   H2O + L-Glutamine -> NH3 + L-Glutamate  (cytosol)
   Genes: SOLI23_RS05270
   KEGG R00256

12. L-Asparagine amidohydrolase, EC 3.5.1.1, 3.5.1.38
   H2O + L-Asparagine -> NH3 + L-Aspartate  (cytosol)
   Genes: SOLI23_RS04910
   KEGG R00485

13. L-Citrulline:L-aspartate ligase (AMP-forming), EC 6.3.4.5
   ATP + L-Aspartate + Citrulline <-> PPi + AMP + 2 H+ + L-Argininosuccinate  (cytosol)
   Genes: SOLI23_RS06920
   KEGG R01954

14. 2-(Nomega-L-arginino)succinate arginine-lyase (fumarate-forming), EC 4.3.2.1
   L-Argininosuccinate <-> L-Arginine + Fumarate  (cytosol)
   Genes: SOLI23_RS06925 and SOLI23_RS19010
   KEGG R01086

15. L-Aspartate ammonia-lyase, EC 3.5.1.38, 4.3.1.1
   L-Aspartate <-> NH3 + Fumarate  (cytosol)
   Genes: SOLI23_RS06580
   KEGG R00490

Genes: SOLI23_RS18355, SOLI23_RS06925, SOLI23_RS19010, SOLI23_RS00880, SOLI23_RS17395, SOLI23_RS16140, SOLI23_RS13060, SOLI23_RS04755, SOLI23_RS11010, SOLI23_RS05270, SOLI23_RS05410, SOLI23_RS12425, SOLI23_RS00960, SOLI23_RS14480, SOLI23_RS05785, SOLI23_RS05175, SOLI23_RS06920, SOLI23_RS13265, SOLI23_RS02020, SOLI23_RS13270, SOLI23_RS04910, SOLI23_RS06580

Subsystem: Alanine, aspartate and glutamate metabolism